Pathway: Metabolic pathways - Enterobacter cloacae ECNIH2 (part 10 of 10)
KEGG pathway ecle01100
Organism: Enterobacter cloacae ECNIH2 (Prokaryotes > Bacteria > Enterobacteria > Enterobacter)
Derived from the reference map by orthology, which does not show that the pathway is active here.

Further reactions
  Nicotinamide-beta-riboside <=> Nicotinamide D-ribonucleotide. ATP + Nicotinamide-beta-riboside <=> ADP + Nicotinamide D-ribonucleotide (R02324, EC 2.7.1.22). Catalysed by HTH-type transcriptional regulator, transcriptional repressor of NAD biosynthesis genes: ECNIH2_04150.
  L-Rhamnose <=> L-Rhamnulose (R02437, EC 5.3.1.14). Catalysed by L-rhamnose isomerase: ECNIH2_23085.
  L-Rhamnulose <=> L-Rhamnulose 1-phosphate. ATP + L-Rhamnulose <=> ADP + L-Rhamnulose 1-phosphate (R03014, EC 2.7.1.5). Catalysed by rhamnulokinase: ECNIH2_23080.
  L-Rhamnulose 1-phosphate <=> Glycerone phosphate. L-Rhamnulose 1-phosphate <=> Glycerone phosphate + (S)-Lactaldehyde (R02263, EC 4.1.2.19). Catalysed by rhamnulose-1-phosphate aldolase: ECNIH2_23090.
  Deoxycytidine <=> Deoxyuridine. Deoxycytidine + H2O <=> Deoxyuridine + Ammonia (R02485, EC 3.5.4.5). Catalysed by cytidine deaminase: ECNIH2_15550.
  Deoxyuridine <=> dUMP. ATP + Deoxyuridine <=> ADP + dUMP (R02099, EC 2.7.1.21). Catalysed by thymidine kinase: ECNIH2_12730.
  Deoxyuridine <=> dUMP. dUMP + H2O <=> Deoxyuridine + Orthophosphate (R02102, EC 3.1.3.5, 3.1.3.89, 3.1.3.-). Catalysed by 5'-nucleotidase: ECNIH2_07130; 5'/3'-nucleotidase: surE; 5'-nucleotidase: ECNIH2_02220; 5'-deoxynucleotidase: ECNIH2_16030; pyrimidine 5'-nucleotidase: ECNIH2_04070; 5'-nucleotidase / UDP-sugar diphosphatase: ushA.
  Deoxyuridine <=> Uracil. Deoxyuridine + Orthophosphate <=> Uracil + 2-Deoxy-D-ribose 1-phosphate (R02484, EC 2.4.2.3, 2.4.2.4, 2.4.2.1). Catalysed by uridine phosphorylase: ECNIH2_01645; thymidine phosphorylase: ECNIH2_04115; purine-nucleoside phosphorylase: deoD.
  (R)-Lactaldehyde <=> Methylglyoxal. (R)-Lactaldehyde + NAD+ <=> Methylglyoxal + NADH + H+ (R02527, EC 1.1.1.79). Catalysed by glyoxylate/hydroxypyruvate reductase: ghrA.
  (R)-S-Lactoylglutathione <=> Methylglyoxal. (R)-S-Lactoylglutathione <=> Glutathione + Methylglyoxal (R02530, EC 4.4.1.5). Catalysed by lactoylglutathione lyase: ECNIH2_03755, ECNIH2_10190.
  Mannitol <=> D-Mannitol 1-phosphate. Protein N(pi)-phospho-L-histidine + Mannitol <=> Protein histidine + D-Mannitol 1-phosphate (R02704, EC 2.7.1.197). Catalysed by mannitol PTS system EIICBA or EIICB component: ECNIH2_22675.
  beta-D-Fructose 6-phosphate <=> alpha-D-Glucose 6-phosphate. alpha-D-Glucose 6-phosphate <=> beta-D-Fructose 6-phosphate (R02740, EC 5.3.1.9). Catalysed by glucose-6-phosphate isomerase: pgi; glucose-6-phosphate isomerase, archaeal: ECNIH2_04310, ECNIH2_04315.
  2-Deoxy-D-ribose 1-phosphate <=> 2-Deoxy-D-ribose 5-phosphate (R02749, EC 5.4.2.7). Catalysed by phosphopentomutase: ECNIH2_04120.
  2-Deoxy-D-ribose 5-phosphate <=> D-Glyceraldehyde 3-phosphate. 2-Deoxy-D-ribose 5-phosphate <=> D-Glyceraldehyde 3-phosphate + Acetaldehyde (R01066, EC 4.1.2.4). Catalysed by deoxyribose-phosphate aldolase: ECNIH2_04110.
  2-Deoxy-D-ribose 5-phosphate <=> Deoxyribose. 2-Deoxy-D-ribose 5-phosphate + ADP <=> Deoxyribose + ATP (R02750, EC 2.7.1.15). Catalysed by ribokinase: ECNIH2_00020.
  3-Oxoacyl-[acyl-carrier protein] <=> (3R)-3-Hydroxyacyl-[acyl-carrier protein]. (3R)-3-Hydroxyacyl-[acyl-carrier protein] + NADP+ <=> 3-Oxoacyl-[acyl-carrier protein] + NADPH + H+ (R02767, EC 1.1.1.100). Catalysed by 3-oxoacyl-[acyl-carrier protein] reductase: ECNIH2_06725, fabG.
  (3R)-3-Hydroxyacyl-[acyl-carrier protein] <=> trans-2,3-Dehydroacyl-[acyl-carrier protein]. (3R)-3-Hydroxyacyl-[acyl-carrier protein] <=> trans-2,3-Dehydroacyl-[acyl-carrier protein] + H2O (R10208, EC 4.2.1.59). Catalysed by 3-hydroxyacyl-[acyl-carrier protein] dehydratase / trans-2-decenoyl-[acyl-carrier protein] isomerase: ECNIH2_08600; 3-hydroxyacyl-[acyl-carrier-protein] dehydratase: ECNIH2_05050.
  UDP-N-acetylmuramoyl-L-alanine <=> UDP-N-acetylmuramoyl-L-alanyl-D-glutamate. ATP + UDP-N-acetylmuramoyl-L-alanine + D-Glutamate <=> ADP + Orthophosphate + UDP-N-acetylmuramoyl-L-alanyl-D-glutamate (R02783, EC 6.3.2.9). Catalysed by UDP-N-acetylmuramoylalanine--D-glutamate ligase: murD (ECNIH2_04575).
  UDP-N-acetylmuramoyl-L-alanyl-gamma-D-glutamyl-L-lysine <=> UDPMurNAc(oyl-L-Ala-D-gamma-Glu-L-Lys-D-Ala-D-Ala). ATP + UDP-N-acetylmuramoyl-L-alanyl-gamma-D-glutamyl-L-lysine + D-Alanyl-D-alanine <=> ADP + Orthophosphate + UDPMurNAc(oyl-L-Ala-D-gamma-Glu-L-Lys-D-Ala-D-Ala) (R04573, EC 6.3.2.10). Catalysed by UDP-N-acetylmuramoyl-tripeptide--D-alanyl-D-alanine ligase: murF.
  UDPMurNAc(oyl-L-Ala-D-gamma-Glu-L-Lys-D-Ala-D-Ala) <=> MurAc(oyl-L-Ala-D-gamma-Glu-L-Lys-D-Ala-D-Ala)-diphospho-undecaprenol. UDPMurNAc(oyl-L-Ala-D-gamma-Glu-L-Lys-D-Ala-D-Ala) + di-trans,poly-cis-Undecaprenyl phosphate <=> UMP + MurAc(oyl-L-Ala-D-gamma-Glu-L-Lys-D-Ala-D-Ala)-diphospho-undecaprenol (R05629, EC 2.7.8.13). Catalysed by phospho-N-acetylmuramoyl-pentapeptide-transferase: mraY.
  MurAc(oyl-L-Ala-D-gamma-Glu-L-Lys-D-Ala-D-Ala)-diphospho-undecaprenol <=> Undecaprenyl-diphospho-N-acetylmuramoyl-(N-acetylglucosamine)-L-alanyl-gamma-D-glutamyl-L-lysyl-D-alanyl-D-alanine. MurAc(oyl-L-Ala-D-gamma-Glu-L-Lys-D-Ala-D-Ala)-diphospho-undecaprenol + UDP-N-acetyl-alpha-D-glucosamine <=> Undecaprenyl-diphospho-N-acetylmuramoyl-(N-acetylglucosamine)-L-alanyl-gamma-D-glutamyl-L-lysyl-D-alanyl-D-alanine + UDP (R05662, EC 2.4.1.227). Catalysed by UDP-N-acetylglucosamine--N-acetylmuramyl-(pentapeptide) pyrophosphoryl-undecaprenol N-acetylglucosamine transferase: murG.
  XTP <=> Xanthosine 5'-phosphate. XTP + H2O <=> Xanthosine 5'-phosphate + Diphosphate (R02720, EC 3.6.1.66). Catalysed by XTP/dITP diphosphohydrolase: ECNIH2_19100.
  Pantetheine <=> Pantetheine 4'-phosphate. ATP + Pantetheine <=> ADP + Pantetheine 4'-phosphate (R02971, EC 2.7.1.33). Catalysed by type I pantothenate kinase: ECNIH2_01815.
  UDP-N-acetylmuramoyl-L-alanine <=> UDP-N-acetylmuramate. ATP + UDP-N-acetylmuramate + L-Alanine <=> ADP + Orthophosphate + UDP-N-acetylmuramoyl-L-alanine (R03193, EC 6.3.2.8). Catalysed by UDP-N-acetylmuramate--alanine ligase: ECNIH2_04590.
  O-Acetyl-L-homoserine <=> L-Cystathionine. O-Acetyl-L-homoserine + L-Cysteine <=> L-Cystathionine + Acetate (R03217, EC 2.5.1.48). Catalysed by cystathionine gamma-synthase: ECNIH2_22915.
  3-Hydroxyphenylacetate <=> 3,4-Dihydroxyphenylacetate. 3-Hydroxyphenylacetate + Oxygen + NADH + H+ <=> 3,4-Dihydroxyphenylacetate + NAD+ + H2O (R03299, EC 1.14.14.9). Catalysed by 4-hydroxyphenylacetate 3-monooxygenase: ECNIH2_03900; flavin reductase (NADH): hpaC.
  2',3'-Cyclic AMP <=> 3'-AMP. 2',3'-Cyclic AMP + H2O <=> 3'-AMP (R03537, EC 3.1.4.16). Catalysed by 2',3'-cyclic-nucleotide 2'-phosphodiesterase / 3'-nucleotidase: cpdB (ECNIH2_03235).
  3'-AMP <=> Adenosine. 3'-AMP + H2O <=> Adenosine + Orthophosphate (R01562, EC 3.1.3.6). Catalysed by 2',3'-cyclic-nucleotide 2'-phosphodiesterase / 3'-nucleotidase: cpdB; 5'/3'-nucleotidase: surE.
  2',3'-Cyclic UMP <=> 3'-UMP. 2',3'-Cyclic UMP + H2O <=> 3'-UMP (R03538, EC 3.1.4.16). Catalysed by 2',3'-cyclic-nucleotide 2'-phosphodiesterase / 3'-nucleotidase: cpdB.
  3'-UMP <=> Uridine. 3'-UMP + H2O <=> Uridine + Orthophosphate (R01877, EC 3.1.3.6). Catalysed by 2',3'-cyclic-nucleotide 2'-phosphodiesterase / 3'-nucleotidase: cpdB; 5'/3'-nucleotidase: surE.
  Carbamate <=> Carbamoyl phosphate. ATP + Carbamate <=> ADP + Carbamoyl phosphate (R01395, EC 2.7.2.2, 6.3.5.5). Catalysed by carbamate kinase: ECNIH2_03510, ECNIH2_17705; carbamoyl-phosphate synthase large subunit: carB; carbamoyl-phosphate synthase small subunit: ECNIH2_04355.
  D-Allose <=> D-Allose 6-phosphate. ATP + D-Allose <=> ADP + D-Allose 6-phosphate (R03576, EC 2.7.1.55). Catalysed by allose kinase: ECNIH2_02655.
  D-Allose 6-phosphate <=> D-Allulose 6-phosphate (R09030, EC 5.3.1.6). Catalysed by ribose 5-phosphate isomerase B: ECNIH2_02685.
  D-Allulose 6-phosphate <=> D-Fructose 6-phosphate (R09031, EC 5.1.3.-). Catalysed by D-allulose-6-phosphate 3-epimerase: ECNIH2_02660.
  L-Selenocysteine <=> L-Alanine + Hydrogen selenide. L-Selenocysteine + Reduced acceptor <=> Hydrogen selenide + L-Alanine + Acceptor (R03599, EC 4.4.1.16). Catalysed by cysteine desulfurase / selenocysteine lyase: ECNIH2_10000.
  Hydrogen selenide <=> Selenophosphoric acid. ATP + Hydrogen selenide + H2O <=> AMP + Selenophosphoric acid + Orthophosphate (R03595, EC 2.7.9.3). Catalysed by selenide, water dikinase: ECNIH2_09560.
  Selenophosphoric acid <=> L-Selenocysteinyl-tRNA(Sec). L-Seryl-tRNA(Sec) + Selenophosphoric acid <=> L-Selenocysteinyl-tRNA(Sec) + Orthophosphate (R08219, EC 2.9.1.1). Catalysed by L-seryl-tRNA(Ser) seleniumtransferase: ECNIH2_03400, ECNIH2_22665.
  Linoleate <=> Phosphatidylcholine. Phosphatidylcholine + H2O <=> 1-Acyl-sn-glycero-3-phosphocholine + Linoleate (R07064, EC 3.1.1.4). Catalysed by phospholipase A1/A2: ECNIH2_01595.
  Glutaminyl-tRNA <=> L-Glutamine. ATP + L-Glutamine + tRNA(Gln) <=> AMP + Diphosphate + Glutaminyl-tRNA (R03652, EC 6.1.1.18). Catalysed by glutaminyl-tRNA synthetase: ECNIH2_07155.
  Aminoacetone <=> Methylglyoxal. Aminoacetone + H2O + Oxygen <=> Methylglyoxal + Ammonia + Hydrogen peroxide (R02529, EC 1.4.3.21). Catalysed by primary-amine oxidase: tynA.
  Phylloquinone <=> Phylloquinol. Phylloquinone + NADH + H+ <=> Phylloquinol + NAD+ (R03816, EC 1.6.5.2). Catalysed by NAD(P)H dehydrogenase (quinone): ECNIH2_08765; NAD(P)H dehydrogenase (quinone): ECNIH2_03225.
  2',3'-Cyclic CMP <=> 3'-CMP. 2',3'-Cyclic CMP + H2O <=> 3'-CMP (R03929, EC 3.1.4.16). Catalysed by 2',3'-cyclic-nucleotide 2'-phosphodiesterase / 3'-nucleotidase: cpdB.
  3'-CMP <=> Cytidine. 3'-CMP + H2O <=> Cytidine + Orthophosphate (R02370, EC 3.1.3.6). Catalysed by 2',3'-cyclic-nucleotide 2'-phosphodiesterase / 3'-nucleotidase: cpdB; 5'/3'-nucleotidase: surE.
  3-Hydroxyisovaleryl-CoA <=> 3-Methylcrotonyl-CoA. 3-Hydroxyisovaleryl-CoA <=> 3-Methylcrotonyl-CoA + H2O (R04137, EC 4.2.1.17). Catalysed by enoyl-CoA hydratase: ECNIH2_10940; 3-hydroxyacyl-CoA dehydrogenase / enoyl-CoA hydratase / 3-hydroxybutyryl-CoA epimerase: fadJ; 3-hydroxyacyl-CoA dehydrogenase / enoyl-CoA hydratase / 3-hydroxybutyryl-CoA epimerase / enoyl-CoA isomerase: fadB.
  Globoside <=> alpha-D-Galactosyl-(1->4)-beta-D-galactosyl-(1->4)-beta-D-glucosyl-(1<->1)-ceramide. alpha-D-Galactosyl-(1->4)-beta-D-galactosyl-(1->4)-beta-D-glucosyl-(1<->1)-ceramide + N-Acetyl-D-galactosamine <=> Globoside + H2O (R04184, EC 3.2.1.52). Catalysed by hexosaminidase: ECNIH2_03470.
  alpha-D-Galactosyl-(1->4)-beta-D-galactosyl-(1->4)-beta-D-glucosyl-(1<->1)-ceramide <=> Lactosylceramide. alpha-D-Galactosyl-(1->4)-beta-D-galactosyl-(1->4)-beta-D-glucosyl-(1<->1)-ceramide + H2O <=> D-Galactose + Lactosylceramide (R03618, EC 3.2.1.22). Catalysed by alpha-galactosidase: ECNIH2_23130.
  (2S,3S)-3-Hydroxy-2-methylbutanoyl-CoA <=> 2-Methylacetoacetyl-CoA. (2S,3S)-3-Hydroxy-2-methylbutanoyl-CoA + NAD+ <=> 2-Methylacetoacetyl-CoA + NADH + H+ (R04203, EC 1.1.1.35). Catalysed by 3-hydroxyacyl-CoA dehydrogenase / enoyl-CoA hydratase / 3-hydroxybutyryl-CoA epimerase: fadJ; 3-hydroxyacyl-CoA dehydrogenase / enoyl-CoA hydratase / 3-hydroxybutyryl-CoA epimerase / enoyl-CoA isomerase: fadB.
  (2S,3S)-3-Hydroxy-2-methylbutanoyl-CoA <=> 2-Methylbut-2-enoyl-CoA. (2S,3S)-3-Hydroxy-2-methylbutanoyl-CoA <=> 2-Methylbut-2-enoyl-CoA + H2O (R04204, EC 4.2.1.17). Catalysed by enoyl-CoA hydratase: ECNIH2_10940; 3-hydroxyacyl-CoA dehydrogenase / enoyl-CoA hydratase / 3-hydroxybutyryl-CoA epimerase: fadJ; 3-hydroxyacyl-CoA dehydrogenase / enoyl-CoA hydratase / 3-hydroxybutyryl-CoA epimerase / enoyl-CoA isomerase: fadB.
  N-Acetyl-D-galactosaminyl-(N-acetylneuraminyl)-D-galactosyl-D-glucosylceramide <=> GM3. N-Acetyl-D-galactosaminyl-(N-acetylneuraminyl)-D-galactosyl-D-glucosylceramide + H2O <=> GM3 + N-Acetyl-D-galactosamine (R04586, EC 3.2.1.52). Catalysed by hexosaminidase: ECNIH2_03470.
  Phenylpropanoate <=> cis-3-(Carboxy-ethyl)-3,5-cyclo-hexadiene-1,2-diol. Phenylpropanoate + Oxygen + NADH + H+ <=> cis-3-(Carboxy-ethyl)-3,5-cyclo-hexadiene-1,2-diol + NAD+ (R06782, EC 1.14.12.19). Catalysed by 3-phenylpropionate/trans-cinnamate dioxygenase ferredoxin reductase component: ECNIH2_18990.
  Se-Methyl-L-selenocysteine <=> Methaneselenol. Se-Methyl-L-selenocysteine + H2O <=> Pyruvate + Ammonia + Methaneselenol (R09366, EC 4.4.1.1). Catalysed by cystathionine gamma-lyase: ECNIH2_10025.
  L-Selenocysteine <=> L-Selenocystathionine. O-Phosphorylhomoserine + L-Selenocysteine <=> L-Selenocystathionine + Orthophosphate (R04944, EC 2.5.1.48). Catalysed by cystathionine gamma-synthase: ECNIH2_22915.
  L-Selenocystathionine <=> Selenohomocysteine. L-Selenocystathionine + H2O <=> Selenohomocysteine + Ammonia + Pyruvate (R04941, EC 4.4.1.13). Catalysed by cysteine-S-conjugate beta-lyase: ECNIH2_19425; cysteine-S-conjugate beta-lyase: ECNIH2_10345, ECNIH2_20515.
  Selenohomocysteine <=> L-Selenomethionine. Selenohomocysteine + 5-Methyltetrahydropteroyltri-L-glutamate <=> L-Selenomethionine + Tetrahydropteroyltri-L-glutamate (R09365, EC 2.1.1.13, 2.1.1.14). Catalysed by 5-methyltetrahydrofolate--homocysteine methyltransferase: metH; 5-methyltetrahydropteroyltriglutamate--homocysteine methyltransferase: ECNIH2_01635, ECNIH2_11050.
  L-Selenomethionine <=> Methaneselenol. L-Selenomethionine + H2O <=> Methaneselenol + Ammonia + 2-Oxobutanoate (R04770, EC 4.4.1.1). Catalysed by cystathionine gamma-lyase: ECNIH2_10025.
  L-Selenomethionine <=> Selenomethionyl-tRNA(Met). ATP + L-Selenomethionine + tRNA(Met) <=> AMP + Diphosphate + Selenomethionyl-tRNA(Met) (R04773, EC 6.1.1.10). Catalysed by methionyl-tRNA synthetase: metG (ECNIH2_15440).
  L-Selenocysteine <=> L-Selenocystathionine. O-Succinyl-L-homoserine + L-Selenocysteine <=> L-Selenocystathionine + Succinate (R04946, EC 2.5.1.48). Catalysed by cystathionine gamma-synthase: ECNIH2_22915.
  GA2 <=> Lactosylceramide. GA2 + H2O <=> Lactosylceramide + N-Acetyl-D-galactosamine (R03492, EC 3.2.1.52). Catalysed by hexosaminidase: ECNIH2_03470.
  2',3'-Cyclic GMP <=> Guanosine 3'-phosphate. 2',3'-Cyclic GMP + H2O <=> Guanosine 3'-phosphate (R05135, EC 3.1.4.16). Catalysed by 2',3'-cyclic-nucleotide 2'-phosphodiesterase / 3'-nucleotidase: cpdB.
  Guanosine 3'-phosphate <=> Guanosine. Guanosine 3'-phosphate + H2O <=> Guanosine + Orthophosphate (R02148, EC 3.1.3.6). Catalysed by 2',3'-cyclic-nucleotide 2'-phosphodiesterase / 3'-nucleotidase: cpdB; 5'/3'-nucleotidase: surE.
  trans-3-Chloroallyl aldehyde <=> trans-3-Chloro-2-propene-1-ol. trans-3-Chloro-2-propene-1-ol + NAD+ <=> trans-3-Chloroallyl aldehyde + NADH + H+ (R05233, EC 1.1.1.1). Catalysed by alcohol dehydrogenase: ECNIH2_23115; S-(hydroxymethyl)glutathione dehydrogenase / alcohol dehydrogenase: ECNIH2_11185, ECNIH2_24470; acetaldehyde dehydrogenase / alcohol dehydrogenase: ECNIH2_12725; alcohol dehydrogenase, propanol-preferring: adhP.
  cis-3-Chloroallyl aldehyde <=> cis-3-Chloro-2-propene-1-ol. cis-3-Chloro-2-propene-1-ol + NAD+ <=> cis-3-Chloroallyl aldehyde + NADH + H+ (R05234, EC 1.1.1.1). Catalysed by alcohol dehydrogenase: ECNIH2_23115; S-(hydroxymethyl)glutathione dehydrogenase / alcohol dehydrogenase: ECNIH2_11185, ECNIH2_24470; acetaldehyde dehydrogenase / alcohol dehydrogenase: ECNIH2_12725; alcohol dehydrogenase, propanol-preferring: adhP.
  cis-2-Chloro-4-carboxymethylenebut-2-en-1,4-olide <=> 2-Chloromaleylacetate. cis-2-Chloro-4-carboxymethylenebut-2-en-1,4-olide + H2O <=> 2-Chloromaleylacetate (R05511, EC 3.1.1.45). Catalysed by carboxymethylenebutenolidase: ECNIH2_01640.
  D-Arabitol <=> D-Xylulose. D-Arabitol + NAD+ <=> D-Xylulose + NADH + H+ (R05604, EC 1.1.1.11). Catalysed by D-arabinitol 4-dehydrogenase: ECNIH2_15325.
  D-Galactarate <=> 5-Dehydro-4-deoxy-D-glucarate. D-Galactarate <=> 5-Dehydro-4-deoxy-D-glucarate + H2O (R05608, EC 4.2.1.42). Catalysed by galactarate dehydratase: garD (ECNIH2_20455).
  Reduced riboflavin <=> Riboflavin. Reduced riboflavin + NADP+ <=> Riboflavin + NADPH + H+ (R05707, EC 1.5.1.41). Catalysed by NAD(P)H-flavin reductase: fre.
  D-Sorbitol <=> Sorbitol 6-phosphate. Protein N(pi)-phospho-L-histidine + D-Sorbitol <=> Protein histidine + Sorbitol 6-phosphate (R05820, EC 2.7.1.198). Catalysed by glucitol/sorbitol PTS system EIIA component: ECNIH2_17935; glucitol/sorbitol PTS system EIIB component: srlE (ECNIH2_17930); glucitol/sorbitol PTS system EIIC component: srlA (ECNIH2_17925).
  Sorbitol 6-phosphate <=> D-Fructose 6-phosphate. Sorbitol 6-phosphate + NAD+ <=> D-Fructose 6-phosphate + NADH + H+ (R07133, EC 1.1.1.140). Catalysed by sorbitol-6-phosphate 2-dehydrogenase: ECNIH2_17940.
  L-Allothreonine <=> Glycine. L-Allothreonine <=> Glycine + Acetaldehyde (R06171, EC 4.1.2.48). Catalysed by threonine aldolase: ECNIH2_08235.
  1-(1-Alkenyl)-sn-glycero-3-phosphoethanolamine <=> O-1-Alk-1-enyl-2-acyl-sn-glycero-3-phosphoethanolamine. O-1-Alk-1-enyl-2-acyl-sn-glycero-3-phosphoethanolamine + H2O <=> 1-(1-Alkenyl)-sn-glycero-3-phosphoethanolamine + Carboxylate (R07379, EC 3.1.1.4). Catalysed by phospholipase A1/A2: ECNIH2_01595.
  (R)-Lipoate <=> Lipoyl-AMP. ATP + (R)-Lipoate <=> Diphosphate + Lipoyl-AMP (R07770, EC 6.3.1.20). Catalysed by lipoate---protein ligase: lplA.
  4-Fluoromuconolactone <=> 2-Maleylacetate. 4-Fluoromuconolactone + H2O <=> 2-Maleylacetate + Hydrofluoric acid (R08121, EC 3.1.1.45). Catalysed by carboxymethylenebutenolidase: ECNIH2_01640.
  N-Acetyl-D-galactosamine <=> N-Acetyl-D-galactosamine 6-phosphate. N-Acetyl-D-galactosamine + Protein N(pi)-phospho-L-histidine <=> N-Acetyl-D-galactosamine 6-phosphate + Protein histidine (R08366, EC 2.7.1.-). Catalysed by N-acetylgalactosamine PTS system EIIA component: ECNIH2_20490; N-acetylgalactosamine PTS system EIIB component: ECNIH2_20475; N-acetylgalactosamine PTS system EIIC component: ECNIH2_20480; N-acetylgalactosamine PTS system EIID component: ECNIH2_20485.
  N-Acetyl-D-galactosamine 6-phosphate <=> D-Galactosamine 6-phosphate. N-Acetyl-D-galactosamine 6-phosphate + H2O <=> D-Galactosamine 6-phosphate + Acetate (R05168, EC 3.5.1.-). Catalysed by N-acetylgalactosamine-6-phosphate deacetylase: ECNIH2_20495.
  D-Galactosamine <=> D-Galactosamine 6-phosphate. D-Galactosamine + Protein N(pi)-phospho-L-histidine <=> D-Galactosamine 6-phosphate + Protein histidine (R08367, EC 2.7.1.-). Catalysed by N-acetylgalactosamine PTS system EIIA component: ECNIH2_20490.
  FADH2 <=> FAD. FADH2 + NAD+ <=> FAD + NADH + H+ (R09748, EC 1.5.1.36). Catalysed by flavin reductase (NADH): hpaC.
  Reduced riboflavin <=> Riboflavin. Reduced riboflavin + NAD+ <=> Riboflavin + NADH + H+ (R09750, EC 1.5.1.36, 1.5.1.41). Catalysed by flavin reductase (NADH): hpaC; NAD(P)H-flavin reductase: fre.
  Linamarin <=> Acetone cyanohydrin. Linamarin + H2O <=> Acetone cyanohydrin + beta-D-Glucose (R10040, EC 3.2.1.21). Catalysed by beta-glucosidase: ECNIH2_15490.
  Biotin sulfoxide <=> Biotin. Biotin sulfoxide + NADPH + H+ <=> Biotin + NADP+ + H2O (R10127, EC 1.-.-.-). Catalysed by biotin/methionine sulfoxide reductase: ECNIH2_01755.
  Propane-1,2-diol <=> Hydroxyacetone. Propane-1,2-diol + NAD+ <=> Hydroxyacetone + NADH + H+ (R10717, EC 1.1.1.6). Catalysed by glycerol dehydrogenase: gldA.
  L-Allothreonine <=> L-2-Amino-3-oxobutanoic acid. L-Allothreonine + NADP+ <=> L-2-Amino-3-oxobutanoic acid + NADPH + H+ (R10851, EC 1.1.1.381). Catalysed by 3-hydroxy acid dehydrogenase / malonic semialdehyde reductase: ECNIH2_10780.
  (S)-2-Aminobutanoate <=> 2-Oxobutanoate. (S)-2-Aminobutanoate + 2-Oxoglutarate <=> 2-Oxobutanoate + L-Glutamate (R10991, EC 2.6.1.42). Catalysed by branched-chain amino acid aminotransferase: ECNIH2_22765.
  (S)-2-Aminobutanoate <=> gamma-L-Glutamyl-L-2-aminobutyrate. ATP + L-Glutamate + (S)-2-Aminobutanoate <=> ADP + Orthophosphate + gamma-L-Glutamyl-L-2-aminobutyrate (R10993, EC 6.3.2.2). Catalysed by glutamate---cysteine ligase: ECNIH2_17835.
  gamma-L-Glutamyl-L-2-aminobutyrate <=> Ophthalmate. ATP + gamma-L-Glutamyl-L-2-aminobutyrate + Glycine <=> ADP + Orthophosphate + Ophthalmate (R10994, EC 6.3.2.3). Catalysed by glutathione synthase: ECNIH2_19065.
  (R)-Lipoate <=> Enzyme N6-(lipoyl)lysine. ATP + (R)-Lipoate + [Lipoyl-carrier protein]-L-lysine <=> Protein N6-(lipoyl)lysine + AMP + Diphosphate (R11143, EC 6.3.1.20). Catalysed by lipoate---protein ligase: lplA.
  H. pylori KDO2-lipid IVA <=> Stearoyl-KDO2-lipid IVA. Octadecanoyl-[acyl-carrier protein] + H. pylori KDO2-lipid IVA <=> Stearoyl-KDO2-lipid IVA + Acyl-carrier protein (R12193, EC 2.3.1.-). Catalysed by Kdo2-lipid IVA lauroyltransferase/acyltransferase: ECNIH2_09000, ECNIH2_11955.
  Acyl-[acyl-carrier protein] <=> Acyl phosphate. Acyl-[acyl-carrier protein] + Orthophosphate <=> Acyl phosphate + Acyl-carrier protein (R12240, EC 2.3.1.274). Catalysed by phosphate acyltransferase: ECNIH2_09180.
  (R)-Lipoate <=> Lipoylprotein. ATP + (R)-Lipoate + Glycine cleavage system H <=> Lipoylprotein + AMP + Diphosphate (R12433, EC 6.3.1.20). Catalysed by lipoate---protein ligase: lplA.
  Dihydrolipoate <=> Dihydrolipoyl-AMP. ATP + Dihydrolipoate <=> Dihydrolipoyl-AMP + Diphosphate (R12434). Catalysed by lipoate---protein ligase: lplA.
  Daidzin <=> Daidzein. Daidzin + H2O <=> Daidzein + beta-D-Glucose (R13051, EC 3.2.1.21). Catalysed by beta-glucosidase: ECNIH2_15490.
  Acyl-[acyl-carrier protein] + Malonyl-[acyl-carrier protein] <=> 3-Oxoacyl-[acyl-carrier protein] + CO2 + Acyl-carrier protein (R02768, EC 2.3.1.179, 2.3.1.41). Catalysed by 3-oxoacyl-[acyl-carrier-protein] synthase I: ECNIH2_16215, ECNIH2_22100; 3-oxoacyl-[acyl-carrier-protein] synthase II: ECNIH2_09205, ECNIH2_22115.

Other genes on the map
  ECNIH2_00090: ATP synthase F0F1 subunit A [K02108]
  ECNIH2_00100: ATP F0F1 synthase subunit B [K02109]
  ECNIH2_00095: ATP F0F1 synthase subunit C [K02110]
  ECNIH2_00110: ATP F0F1 synthase subunit alpha [K02111; EC 7.1.2.2, 7.2.2.1]
  ECNIH2_00120: ATP synthase F0F1 subunit beta [K02112; EC 7.1.2.2, 7.2.2.1]
  ECNIH2_00105: ATP F0F1 synthase subunit delta [K02113]
  atpC (ECNIH2_00125): ATP synthase F0F1 subunit epsilon [K02114]
  ECNIH2_00115: ATP F0F1 synthase subunit gamma [K02115]
  ECNIH2_05875: cytochrome o ubiquinol oxidase subunit III [K02299]
  ECNIH2_05870: cytochrome o ubiquinol oxidase subunit IV [K02300]
  ECNIH2_05860: fucose isomerase [K02431; EC 5.1.3.29]
  nagB (ECNIH2_07145): glucosamine-6-phosphate deaminase [K02564; EC 3.5.99.6]
  ECNIH2_01335: ADP-heptose--LPS heptosyltransferase [K02841; EC 2.4.99.23]
  ECNIH2_01340: ADP-heptose--LPS heptosyltransferase [K02843; EC 2.4.99.24]
  ECNIH2_01310: glycosyl transferase family 1 [K02844; EC 2.4.1.-]
  ECNIH2_03870: hypothetical protein [K02847; EC 2.4.99.26]
  ECNIH2_01315: glycosyl transferase family 9 [K02849; EC 2.4.99.25]
  ECNIH2_13820: hypothetical protein [K02849; EC 2.4.99.25]
  ECNIH2_04555: cell division protein FtsI [K03587; EC 3.4.16.4]
  ECNIH2_13290: peptidoglycan synthase [K03587; EC 3.4.16.4]
  mtgA (ECNIH2_20835): peptidoglycan transglycosylase [K03814; EC 2.4.99.28]
  ECNIH2_09275: NADH dehydrogenase [K03885; EC 1.6.5.9]
  ECNIH2_11845: pyridine nucleotide-disulfide oxidoreductase [K03885; EC 1.6.5.9]
  mrcB (ECNIH2_04885): bifunctional glycosyl transferase/transpeptidase [K05365; EC 2.4.99.28, 3.4.16.4]
  mrcA (ECNIH2_21680): penicillin-binding protein 1A [K05366; EC 2.4.99.28, 3.4.16.4]
  ECNIH2_16905: penicillin-binding protein 1C [K05367; EC 2.4.99.28]
  ECNIH2_06990: penicillin-binding protein 2 [K05515; EC 3.4.16.4]
  ECNIH2_06975: D-alanyl-D-alanine carboxypeptidase [K07258; EC 3.4.16.4]
  ECNIH2_07960: peptidase M15 [K07258; EC 3.4.16.4]
  ECNIH2_14955: D-alanyl-D-alanine carboxypeptidase [K07258; EC 3.4.16.4]
  ECNIH2_20700: D-alanyl-D-alanine carboxypeptidase [K07259; EC 3.4.16.4, 3.4.21.-]
  ECNIH2_23270: alpha-xylosidase [K15922; EC 3.2.1.199]
  ECNIH2_20580: hypothetical protein [K24843]

Modules complete in this genome
  Valine/isoleucine biosynthesis, pyruvate => valine / 2-oxobutanoate => isoleucine (M00019)
  Serine biosynthesis, glycerate-3P => serine (M00020)
  Cysteine biosynthesis, serine => cysteine (M00021)
  Shikimate pathway, phosphoenolpyruvate + erythrose-4P => chorismate (M00022)
  Tryptophan biosynthesis, chorismate => tryptophan (M00023)
  Phenylalanine biosynthesis, chorismate => phenylpyruvate => phenylalanine (M00024)
  Tyrosine biosynthesis, chorismate => HPP => tyrosine (M00025)
  Riboflavin biosynthesis, plants and bacteria, GTP => riboflavin/FMN/FAD (M00125)
  Tetrahydrofolate biosynthesis, GTP => THF (M00126)
  Fumarate reductase, prokaryotes (M00150)
  C10-C20 isoprenoid biosynthesis, bacteria (M00364)
  Histidine biosynthesis, PRPP => histidine (M00026)
  Ornithine biosynthesis, glutamate => ornithine (M00028)
  Thiamine biosynthesis, prokaryotes, AIR (+ DXP/tyrosine) => TMP/TPP (M00127)
  De novo purine biosynthesis, PRPP + glutamine => IMP (M00048)
  Adenine ribonucleotide biosynthesis, IMP => ADP,ATP (M00049)
  Guanine ribonucleotide biosynthesis, IMP => GDP,GTP (M00050)
  De novo pyrimidine biosynthesis, glutamine (+ PRPP) => UMP (M00051)
  Pyrimidine ribonucleotide biosynthesis, UMP => UDP/UTP,CDP/CTP (M00052)
  Deoxyribonucleotide biosynthesis, ADP/GDP/CDP/UDP => dATP/dGTP/dCTP/dUTP (M00053)
  Methionine salvage pathway (M00034)
  beta-Oxidation, acyl-CoA synthesis (M00086)
  Polyamine biosynthesis, arginine => agmatine => putrescine => spermidine (M00133)
  KDO2-lipid A biosynthesis, Raetz pathway, LpxL-LpxM type (M00060)
  Glucuronate degradation, glucuronate => pyruvate + glyceraldehyde-3P (M00061)
  CMP-KDO biosynthesis, ribulose-5P => CMP-KDO (M00063)
  ADP-LDmanHep biosynthesis, sedoheptulose-7P => ADP-LDmanHep (M00064)
  Cysteine biosynthesis, homocysteine + serine => cysteine (M00338)
  Histidine degradation, histidine => N-formiminoglutamate => glutamate (M00045)
  NADH:quinone oxidoreductase, prokaryotes (M00144)
  Succinate dehydrogenase, prokaryotes (M00149)
  Citrate cycle, first carbon oxidation, oxaloacetate => 2-oxoglutarate (M00010)
  Citrate cycle, second carbon oxidation, 2-oxoglutarate => oxaloacetate (M00011)
  Glyoxylate cycle (M00012)
  Glycolysis, core module involving three-carbon compounds (M00002)
  Gluconeogenesis, oxaloacetate => fructose-6P (M00003)
  Pentose phosphate pathway (Pentose phosphate cycle) (M00004)
  PRPP biosynthesis, ribose-5P => PRPP (M00005)
  Pentose phosphate pathway, oxidative phase, glucose-6P => ribulose-5P (M00006)
  Glycolysis (Embden-Meyerhof pathway), glucose => pyruvate (M00001)
  NAD biosynthesis, aspartate => quinolinate => NAD (M00115)
  Menaquinone biosynthesis, chorismate (+ polyprenyl-PP) => menaquinol (M00116)
  Ubiquinone biosynthesis, prokaryotes, chorismate (+ polyprenyl-PP) => ubiquinol (M00117)
  Glutathione biosynthesis, glutamate => glutathione (M00118)
  Pantothenate biosynthesis, valine/L-aspartate => pantothenate (M00119)
  Pentose phosphate pathway, non-oxidative phase, fructose-6P => ribose-5P (M00007)
  Entner-Doudoroff pathway, glucose-6P => glyceraldehyde-3P + pyruvate (M00008)
  Citrate cycle (TCA cycle, Krebs cycle) (M00009)
  Proline biosynthesis, glutamate => proline (M00015)
  Lysine biosynthesis, succinyl-DAP pathway, aspartate => lysine (M00016)
  Methionine biosynthesis, aspartate => homoserine => methionine (M00017)
  Threonine biosynthesis, aspartate => homoserine => threonine (M00018)
  Coenzyme A biosynthesis, pantothenate => CoA (M00120)
  Heme biosynthesis, plants and bacteria, glutamate => heme (M00121)
  Biotin biosynthesis, pimeloyl-ACP/CoA => biotin (M00123)
  Pyridoxal phosphate biosynthesis, erythrose-4P => pyridoxal-P (M00124)
  C5 isoprenoid biosynthesis, non-mevalonate pathway (M00096)
  Assimilatory sulfate reduction, sulfate => H2S (M00176)
  Homoprotocatechuate degradation, homoprotocatechuate => 2-oxohept-3-enedioate (M00533)
  UDP-Glc biosynthesis, Glc => UDP-Glc (M00549)
  Ascorbate degradation, ascorbate => D-xylulose-5P (M00550)
  Galactonate degradation, De Ley-Doudoroff pathway, galactonate => glycerate-3P (M00552)
  Betaine biosynthesis, choline => betaine (M00555)
  Glycine cleavage system (M00621)
  Galactose degradation, Leloir pathway, galactose => alpha-D-glucose-1P (M00632)
  Und-P-alpha-L-Ara4N biosynthesis, UDP-Glc => UDP-L-Ara4FN => Und-P-alpha-L-Ara4N (M00761)
  Cytochrome o ubiquinol oxidase (M00417)
  Assimilatory nitrate reduction, nitrate => ammonia (M00531)
  UDP-Gal biosynthesis, Gal => UDP-Gal (M00554)
  Dissimilatory nitrate reduction, nitrate => ammonia (M00530)
  Trehalose biosynthesis, D-glucose-1P => trehalose (M00565)
  Isoleucine biosynthesis, threonine => 2-oxobutanoate => isoleucine (M00570)
  Pimeloyl-ACP biosynthesis, BioC-BioH pathway, malonyl-ACP => pimeloyl-ACP (M00572)
  F-type ATPase, prokaryotes and chloroplasts (M00157)
  Phosphate acetyltransferase-acetate kinase pathway, acetyl-CoA => acetate (M00579)
  Leucine biosynthesis, 2-oxoisovalerate => 2-oxoisocaproate (M00432)
  Fatty acid biosynthesis, initiation (M00082)
  Fatty acid biosynthesis, elongation (M00083)
  CAM (Crassulacean acid metabolism), dark (M00168)
  Pyruvate oxidation, pyruvate => acetyl-CoA (M00307)
  beta-Oxidation (M00087)
  Phosphatidylethanolamine (PE) biosynthesis, PA => PS => PE (M00093)
  Arginine biosynthesis, ornithine => arginine (M00844)
  Siroheme biosynthesis, glutamyl-tRNA => siroheme (M00846)
  Glycogen degradation, glycogen => glucose-6P (M00855)
  Glycogen biosynthesis, glucose-1P => glycogen/starch (M00854)
  Arginine succinyltransferase pathway, arginine => glutamate (M00879)
  Lipoic acid biosynthesis, plants and bacteria, octanoyl-ACP => dihydrolipoyl-E2/H (M00881)
  Phenylacetate degradation, phenylaxetate => acetyl-CoA/succinyl-CoA (M00878)
  Pyrimidine deoxyribonucleotide biosynthesis, UDP => dTTP (M00938)
  Pyrimidine degradation, uracil => 3-hydroxypropanoate (M00939)
  Proline degradation, proline => glutamate (M00970)
  UDP-GlcNAc biosynthesis, prokaryotes, Fru-6P => UDP-GlcNAc (M00909)
  Aerobactin biosynthesis, lysine => aerobactin (M00918)
  Thiamine salvage pathway, HMP/HET => TMP (M00899)
  Ubiquinone biosynthesis, O2-independent, prokaryotes, chorismate (+ polyprenyl-PP) => ubiquinol (M00989)
  UDP-MurNAc biosynthesis, Fru-6P => UDP-MurNAc (M00995)
  GDP-L-Fuc biosynthesis, GDP-Man => GDP-L-Fuc (M01016)
  PreQ1 biosynthesis, GTP => 7-Aminomethyl-7-deazaguanine (M00988)
  UDP-GlcA/GalA biosynthesis, UDP-Glc => UDP-GlcA => UDP-GalA (M00999)
  Sulfoquinovose degradation, sulfoglycolytic Embden-Meyerhof pathway, beta-sulfoquinovose => (S)-DHPS (M01049)
  UDP-ManNAcA biosynthesis, UDP-GlcNAc => UDP-ManNAcA (M01014)
  dTDP-D-Fuc4NAc biosynthesis, Glc-1P => dTDP-D-Fuc4NAc (M01025)
  GDP-Man biosynthesis, Fru-6P => GDP-Man (M01000)

Related pathways
  Glycolysis / Gluconeogenesis; Citrate cycle (TCA cycle); Pentose phosphate pathway; Pentose and glucuronate interconversions; Fructose and mannose metabolism; Galactose metabolism; Ascorbate and aldarate metabolism; Fatty acid biosynthesis; Fatty acid degradation; Ubiquinone and other terpenoid-quinone biosynthesis; Oxidative phosphorylation; Arginine biosynthesis; Purine metabolism; Pyrimidine metabolism; Alanine, aspartate and glutamate metabolism; Glycine, serine and threonine metabolism; Monobactam biosynthesis; Cysteine and methionine metabolism; Valine, leucine and isoleucine degradation; Valine, leucine and isoleucine biosynthesis; Lysine biosynthesis; Lysine degradation; Arginine and proline metabolism; Carbapenem biosynthesis; Histidine metabolism; Tyrosine metabolism; Phenylalanine metabolism; Chlorocyclohexane and chlorobenzene degradation; Benzoate degradation; Fluorobenzoate degradation; Tryptophan metabolism; Phenylalanine, tyrosine and tryptophan biosynthesis; Novobiocin biosynthesis; Phenazine biosynthesis; beta-Alanine metabolism; Taurine and hypotaurine metabolism; Phosphonate and phosphinate metabolism; Selenocompound metabolism; Cyanoamino acid metabolism; D-Amino acid metabolism; Glutathione metabolism; Starch and sucrose metabolism; Other glycan degradation; Amino sugar and nucleotide sugar metabolism; Streptomycin biosynthesis; Polyketide sugar unit biosynthesis; Acarbose and validamycin biosynthesis; Lipopolysaccharide biosynthesis; O-Antigen nucleotide sugar biosynthesis; O-Antigen repeat unit biosynthesis; Exopolysaccharide biosynthesis; Peptidoglycan biosynthesis; Teichoic acid biosynthesis; Glycerolipid metabolism; Inositol phosphate metabolism; Glycerophospholipid metabolism; Ether lipid metabolism; alpha-Linolenic acid metabolism; Sphingolipid metabolism; Pyruvate metabolism; Toluene degradation; Chloroalkane and chloroalkene degradation; Naphthalene degradation; Aminobenzoate degradation; Glyoxylate and dicarboxylate metabolism; Nitrotoluene degradation; Propanoate metabolism; Butanoate metabolism; C5-Branched dibasic acid metabolism; One carbon pool by folate; Methane metabolism; Carbon fixation by Calvin cycle; Other carbon fixation pathways; Thiamine metabolism; Riboflavin metabolism; Vitamin B6 metabolism; Nicotinate and nicotinamide metabolism; Pantothenate and CoA biosynthesis; Biotin metabolism; Lipoic acid metabolism; Folate biosynthesis; Porphyrin metabolism; Terpenoid backbone biosynthesis; Pinene, camphor and geraniol degradation; Nitrogen metabolism; Sulfur metabolism; Caprolactam degradation; Degradation of flavonoids; Biosynthesis of various other secondary metabolites; Biosynthesis of various plant secondary metabolites; Biosynthesis of unsaturated fatty acids; Biosynthesis of siderophore group nonribosomal peptides
